# Metabolic pathways - Eucalyptus grandis (rose gum) (part 13 of 13)
KEGG pathway egr01100
Organism: Eucalyptus grandis (rose gum) (Eukaryotes > Plants > Eudicots > Myrtle family)
The steps and any description are KEGG's general ones. This genome's genes are matched to them by orthology.

[Further reactions]
GA2 <=> Lactosylceramide. GA2 + H2O <=> Lactosylceramide + N-Acetyl-D-galactosamine (R03492, EC 3.2.1.52). Catalysed by hexosaminidase: 104426225, 104426226, 104455856, 120295321, 120296315.
Guanosine 3'-phosphate <=> Guanosine. Guanosine 3'-phosphate + H2O <=> Guanosine + Orthophosphate (R02148, EC 3.1.3.6). Catalysed by 5'/3'-nucleotidase: 104414818, 104414821, 104423012, 104424482.
trans-3-Chloroacrylic acid <=> trans-3-Chloroallyl aldehyde. trans-3-Chloroallyl aldehyde + H2O <=> trans-3-Chloroacrylic acid + 2 H+ (R05237, EC 1.2.1.3). Catalysed by aldehyde dehydrogenase (NAD+): 104415232, 104415976, 104418507, 104419280, 104419281, 104419683, 104421521, 104423292, 104426277, 104433549, 104433835, 104433837, 104433839, 104450515, 120290781.
trans-3-Chloroallyl aldehyde <=> trans-3-Chloro-2-propene-1-ol. trans-3-Chloro-2-propene-1-ol + NAD+ <=> trans-3-Chloroallyl aldehyde + NADH + H+ (R05233, EC 1.1.1.1). Catalysed by alcohol dehydrogenase: 104425885, 104425887, 104444115, 104444116; S-(hydroxymethyl)glutathione dehydrogenase / alcohol dehydrogenase: 104416169, 104416186, 104424264, 104424265, 104424850, 104424851, 104424852, 104425209, 104448899.
cis-3-Chloroacrylic acid <=> cis-3-Chloroallyl aldehyde. cis-3-Chloroallyl aldehyde + H2O <=> cis-3-Chloroacrylic acid + 2 H+ (R05238, EC 1.2.1.3). Catalysed by aldehyde dehydrogenase (NAD+): 104415232, 104415976, 104418507, 104419280, 104419281, 104419683, 104421521, 104423292, 104426277, 104433549, 104433835, 104433837, 104433839, 104450515, 120290781.
cis-3-Chloroallyl aldehyde <=> cis-3-Chloro-2-propene-1-ol. cis-3-Chloro-2-propene-1-ol + NAD+ <=> cis-3-Chloroallyl aldehyde + NADH + H+ (R05234, EC 1.1.1.1). Catalysed by alcohol dehydrogenase: 104425885, 104425887, 104444115, 104444116; S-(hydroxymethyl)glutathione dehydrogenase / alcohol dehydrogenase: 104416169, 104416186, 104424264, 104424265, 104424850, 104424851, 104424852, 104425209, 104448899.
Chloroacetic acid <=> Chloroacetaldehyde. Chloroacetaldehyde + NAD+ + H2O <=> Chloroacetic acid + NADH + H+ (R05286, EC 1.2.1.3). Catalysed by aldehyde dehydrogenase (NAD+): 104415232, 104415976, 104418507, 104419280, 104419281, 104419683, 104421521, 104423292, 104426277, 104433549, 104433835, 104433837, 104433839, 104450515, 120290781.
1-Phosphatidyl-1D-myo-inositol 3,5-bisphosphate <=> 1-Phosphatidyl-1D-myo-inositol 3-phosphate. ATP + 1-Phosphatidyl-1D-myo-inositol 3-phosphate <=> ADP + 1-Phosphatidyl-1D-myo-inositol 3,5-bisphosphate (R05802, EC 2.7.1.150). Catalysed by 1-phosphatidylinositol-3-phosphate 5-kinase: 104422896, 104437951, 104449538, 104453721.
L-Allothreonine <=> Glycine. L-Allothreonine <=> Glycine + Acetaldehyde (R06171, EC 4.1.2.48). Catalysed by threonine aldolase: 104415370.
Kaempferol <=> Quercetin. Kaempferol + [Reduced NADPH---hemoprotein reductase] + Oxygen <=> Quercetin + [Oxidized NADPH---hemoprotein reductase] + H2O (R06538, EC 1.14.14.82). Catalysed by flavonoid 3'-monooxygenase: 104420423, 104420432, 104420450, 120290178.
(-)-Epicatechin <=> Cyanidin. (-)-Epicatechin + 2 NADP+ <=> Cyanidin + 2 NADPH + H+ (R06542, EC 1.3.1.77). Catalysed by anthocyanidin reductase: 104441057, 104441153.
Cyanidin <=> Leucocyanidin. Cyanidin + Succinate + CO2 + 2 H2O <=> Leucocyanidin + 2-Oxoglutarate + Oxygen + H+ (R05036, EC 1.14.20.4). Catalysed by anthocyanidin synthase: 104441822.
Leucocyanidin <=> Taxifolin. Leucocyanidin + NADP+ <=> Taxifolin + NADPH + H+ (R03636, EC 1.1.1.219). Catalysed by bifunctional dihydroflavonol 4-reductase/flavanone 4-reductase: 104448776.
Leucocyanidin <=> Taxifolin. Leucocyanidin + 2-Oxoglutarate + Oxygen <=> Taxifolin + Succinate + CO2 + H2O (R05723, EC 1.14.20.4). Catalysed by anthocyanidin synthase: 104441822.
1-(1-Alkenyl)-sn-glycero-3-phosphoethanolamine <=> O-1-Alk-1-enyl-2-acyl-sn-glycero-3-phosphoethanolamine. O-1-Alk-1-enyl-2-acyl-sn-glycero-3-phosphoethanolamine + H2O <=> 1-(1-Alkenyl)-sn-glycero-3-phosphoethanolamine + Carboxylate (R07379, EC 3.1.1.4). Catalysed by secretory phospholipase A2: 104429951, 104436234; TAG lipase / steryl ester hydrolase / phospholipase A2 / LPA acyltransferase: 104425341, 104444463, 120290870.
Teasterone <=> Cathasterone. Cathasterone + Oxygen + Reduced acceptor <=> Teasterone + H2O + Acceptor (R07431, EC 1.14.-.-). Catalysed by 3-epi-6-deoxocathasterone 23-monooxygenase: 104422732; 3-epi-6-deoxocathasterone 23-monooxygenase: 104449963.
Cathasterone <=> 6-Oxocampestanol. 6-Oxocampestanol + Oxygen + NADPH <=> Cathasterone + NADP+ + H2O (R07430, EC 1.14.13.-). Catalysed by steroid 22S-hydroxylase: 104419755.
Campestanol <=> 6-Deoxocathasterone. Campestanol + Oxygen + [Reduced NADPH---hemoprotein reductase] <=> 6-Deoxocathasterone + [Oxidized NADPH---hemoprotein reductase] + H2O (R07454, EC 1.14.14.178). Catalysed by steroid 22S-hydroxylase: 104419755; steroid 22S-hydroxylase: 104419198, 104420630.
Typhasterol <=> Castasterone. Typhasterol + NADPH + H+ + Oxygen <=> Castasterone + NADP+ + H2O (R07470, EC 1.14.-.-). Catalysed by typhasterol/6-deoxotyphasterol 2alpha-hydroxylase: 104422980.
Abscisic acid glucose ester <=> Abscisate. Abscisate + UDP-glucose <=> Abscisic acid glucose ester + UDP (R07575, EC 2.4.1.263). Catalysed by abscisate beta-glucosyltransferase: 104418707, 104420500, 104420503.
9-cis-Retinol <=> 9-cis-Retinal. 9-cis-Retinol + NADP+ <=> 9-cis-Retinal + NADPH + H+ (R08383, EC 1.1.1.-). Catalysed by dehydrogenase/reductase SDR family member 4: 104445655; retinol dehydrogenase 12: 104436454.
N-Acetyl-D-galactosamine <=> N-Acetyl-alpha-D-galactosamine 1-phosphate. N-Acetyl-D-galactosamine + ATP <=> N-Acetyl-alpha-D-galactosamine 1-phosphate + ADP (R08967, EC 2.7.1.157). Catalysed by N-acetylgalactosamine kinase: 104415246.
7(1)-Hydroxychlorophyll a <=> Chlorophyll b. 7(1)-Hydroxychlorophyll a + NAD+ <=> Chlorophyll b + NADH + H+ (R09069, EC 1.1.1.294). Catalysed by chlorophyll(ide) b reductase: 104436593, 104454061.
Chlorophyll b <=> Chlorophyllide b. Chlorophyllide b + Phytyl diphosphate <=> Chlorophyll b + Diphosphate (R09067, EC 2.5.1.62). Catalysed by chlorophyll/bacteriochlorophyll a synthase: 104422084.
Chlorophyll b <=> Chlorophyllide b. Chlorophyll b + H2O <=> Chlorophyllide b + Phytol (R09068, EC 3.1.1.14). Catalysed by chlorophyllase: 104423825, 104423837, 104423847.
7(1)-Hydroxychlorophyll a <=> Chlorophyll b. 7(1)-Hydroxychlorophyll a + NADP+ <=> Chlorophyll b + NADPH + H+ (R09070, EC 1.1.1.294). Catalysed by chlorophyll(ide) b reductase: 104436593, 104454061.
7(1)-Hydroxychlorophyll a <=> Chlorophyll a. 7(1)-Hydroxychlorophyll a + 2 Reduced ferredoxin + 2 H+ <=> Chlorophyll a + 2 Oxidized ferredoxin + H2O (R09071, EC 1.17.7.2). Catalysed by 7-hydroxymethyl chlorophyll a reductase: 104456068.
Links Long-chain acyl-CoA and CoA. Long-chain acyl-CoA + H2O <=> Long-chain fatty acid + CoA (R09450, EC 3.1.2.2). Catalysed by acyl-coenzyme A thioesterase 1/2/4: 104431079, 120293115.
Leukotriene C4 <=> Leukotriene D4. Leukotriene C4 + H2O <=> Leukotriene D4 + L-Glutamate (R09875, EC 3.4.19.14). Catalysed by gamma-glutamyltranspeptidase / glutathione hydrolase / leukotriene-C4 hydrolase: 104429119.
Linamarin <=> Acetone cyanohydrin. Linamarin + H2O <=> Acetone cyanohydrin + beta-D-Glucose (R10040, EC 3.2.1.21). Catalysed by beta-glucosidase: 104421431, 104421567, 104426757, 104427078, 104433813, 104433814, 104450188, 104453907, 108956559; beta-glucosidase: 104421386, 104421387, 104423455, 104423456, 104432666, 104432675, 104443077, 104454066; beta-glucosidase: 104414380, 104414381, 104422088, 104422095, 104423698, 104445734, 104456038.
Very-long-chain (3R)-3-hydroxyacyl-CoA <=> Very-long-chain 3-oxoacyl-CoA. Very-long-chain (3R)-3-hydroxyacyl-CoA + NADP+ <=> Very-long-chain 3-oxoacyl-CoA + NADPH + H+ (R10826, EC 1.1.1.330). Catalysed by 17beta-estradiol 17-dehydrogenase / very-long-chain 3-oxoacyl-CoA reductase: 104415732, 104415733, 104415734, 104415737, 104417766, 104417767, 104417769, 104417770, 104417774, 104430453, 104433462, 120286053, 120287465, 120287472.
Very-long-chain (3R)-3-hydroxyacyl-CoA <=> Very-long-chain trans-2,3-dehydroacyl-CoA. Very-long-chain (3R)-3-hydroxyacyl-CoA <=> Very-long-chain trans-2,3-dehydroacyl-CoA + H2O (R10827, EC 4.2.1.134). Catalysed by very-long-chain (3R)-3-hydroxyacyl-CoA dehydratase: 104426317, 104432769.
1-Phosphatidyl-1D-myo-inositol 3,5-bisphosphate <=> 1-Phosphatidyl-1D-myo-inositol 5-phosphate. 1-Phosphatidyl-1D-myo-inositol 3,5-bisphosphate + H2O <=> 1-Phosphatidyl-1D-myo-inositol 5-phosphate + Orthophosphate (R10928, EC 3.1.3.95). Catalysed by myotubularin-related protein 1/2: 104421745.
(S)-2-Aminobutanoate <=> 2-Oxobutanoate. (S)-2-Aminobutanoate + 2-Oxoglutarate <=> 2-Oxobutanoate + L-Glutamate (R10991, EC 2.6.1.42). Catalysed by branched-chain amino acid aminotransferase: 104418416, 104419810, 104447807.
(S)-2-Aminobutanoate <=> 2-Oxobutanoate. L-Alanine + 2-Oxobutanoate <=> Pyruvate + (S)-2-Aminobutanoate (R10992, EC 2.6.1.44). Catalysed by alanine-glyoxylate transaminase / (R)-3-amino-2-methylpropionate-pyruvate transaminase: 104415816, 104425091.
(S)-2-Aminobutanoate <=> gamma-L-Glutamyl-L-2-aminobutyrate. ATP + L-Glutamate + (S)-2-Aminobutanoate <=> ADP + Orthophosphate + gamma-L-Glutamyl-L-2-aminobutyrate (R10993, EC 6.3.2.2). Catalysed by glutamate---cysteine ligase: 104441749.
gamma-L-Glutamyl-L-2-aminobutyrate <=> Ophthalmate. ATP + gamma-L-Glutamyl-L-2-aminobutyrate + Glycine <=> ADP + Orthophosphate + Ophthalmate (R10994, EC 6.3.2.3). Catalysed by glutathione synthase: 104415517, 104415525.
1-Phosphatidyl-1D-myo-inositol 3,5-bisphosphate <=> 1-Phosphatidyl-1D-myo-inositol 3-phosphate. 1-Phosphatidyl-1D-myo-inositol 3,5-bisphosphate + H2O <=> 1-Phosphatidyl-1D-myo-inositol 3-phosphate + Orthophosphate (R12124, EC 3.1.3.-). Catalysed by phosphatidylinositol 3,5-bisphosphate 5-phosphatase: 104419508, 104422902, 104437959, 104449849.
Polyprenol <=> Dolichol. Dolichol + NADP+ <=> Polyprenol + NADPH + H+ (R12299, EC 1.3.1.94). Catalysed by 3-oxo-5-alpha-steroid 4-dehydrogenase 3 / polyprenol reductase: 104453389, 104456991.
Dolichol <=> Dolichyl phosphate. CTP + Dolichol <=> CDP + Dolichyl phosphate (R01018, EC 2.7.1.108). Catalysed by dolichol kinase: 104432906.
Dolichal <=> ditrans,polycis-Polyprenal. Dolichal + NADP+ <=> ditrans,polycis-Polyprenal + NADPH + H+ (R13444, EC 1.3.1.94). Catalysed by 3-oxo-5-alpha-steroid 4-dehydrogenase 3 / polyprenol reductase: 104453389, 104456991.
C22972 <=> C22966 + Hexadecanoic acid. C22972 + H2O <=> C22966 + Hexadecanoic acid (R12687, EC 3.-.-.-). Catalysed by GPI inositol-deacylase: 104422672.
C22966 <=> C22967. C22966 + H2O <=> C22967 + Unsaturated fatty acid (R13395, EC 3.1.1.-). Catalysed by post-GPI attachment to proteins factor 3: 104424385, 104449208.
Daidzin <=> Daidzein. Daidzin + H2O <=> Daidzein + beta-D-Glucose (R13051, EC 3.2.1.21). Catalysed by beta-glucosidase: 104421386, 104421387, 104423455, 104423456, 104432666, 104432675, 104443077, 104454066; beta-glucosidase: 104414380, 104414381, 104422088, 104422095, 104423698, 104445734, 104456038.
Acyl-[acyl-carrier protein] + Malonyl-[acyl-carrier protein] <=> 3-Oxoacyl-[acyl-carrier protein] + CO2 + Acyl-carrier protein (R02768, EC 2.3.1.179). Catalysed by 3-oxoacyl-[acyl-carrier-protein] synthase II: 104424701, 104436391, 104438006, 104440798, 104441672.

[Other genes on the map]
104419095: cytochrome b-c1 complex subunit Rieske-4, mitochondrial [K00411; EC 7.1.1.8]
104433735: cytochrome b-c1 complex subunit Rieske-4, mitochondrial [K00411; EC 7.1.1.8]
104455564: cytochrome b-c1 complex subunit Rieske-4, mitochondrial-like [K00411; EC 7.1.1.8]
cob (38466589): apocytochrome b [K00412]
104419160: cytochrome c1-2, heme protein, mitochondrial [K00413]
104422684: cytochrome c1-2, heme protein, mitochondrial isoform X1 [K00413]
104422685: cytochrome c1-2, heme protein, mitochondrial [K00413]
104419940: cytochrome b-c1 complex subunit 6 [K00416]
120288577: cytochrome b-c1 complex subunit 6-like [K00416]
120294939: cytochrome b-c1 complex subunit 6-like [K00416]
104437067: cytochrome b-c1 complex subunit 7-2, mitochondrial [K00417]
104437693: cytochrome b-c1 complex subunit 7-2, mitochondrial [K00417]
120291203: cytochrome b-c1 complex subunit 7-2, mitochondrial-like [K00417]
120289639: cytochrome b-c1 complex subunit 9 [K00419]
104418896: ATPase 11, plasma membrane-type [K01535; EC 7.1.2.1]
104419339: ATPase 11, plasma membrane-type [K01535; EC 7.1.2.1]
104419537: ATPase 10, plasma membrane-type [K01535; EC 7.1.2.1]
104423206: ATPase 9, plasma membrane-type isoform X1 [K01535; EC 7.1.2.1]
104426330: ATPase 11, plasma membrane-type [K01535; EC 7.1.2.1]
104435944: plasma membrane ATPase 4 isoform X1 [K01535; EC 7.1.2.1]
104436122: LOW QUALITY PROTEIN: ATPase 8, plasma membrane-type [K01535; EC 7.1.2.1]
104437235: LOW QUALITY PROTEIN: plasma membrane ATPase 4 [K01535; EC 7.1.2.1]
104437424: plasma membrane ATPase 4 [K01535; EC 7.1.2.1]
104438426: ATPase 8, plasma membrane-type [K01535; EC 7.1.2.1]
104441944: ATPase 11, plasma membrane-type [K01535; EC 7.1.2.1]
120292168: LOW QUALITY PROTEIN: ATPase 8, plasma membrane-type-like [K01535; EC 7.1.2.1]
atpI (9829630): ATP synthase CF0 subunit IV [K02108]
108958651: ATP synthase subunit b', chloroplastic [K02109]
atpF (9829628): ATP synthase CF0 subunit I [K02109]
atpH (9829629): ATP synthase CF0 subunit III [K02110]
120293078: ATP synthase subunit alpha, chloroplastic [K02111; EC 7.1.2.2, 7.2.2.1]
atpA (9829627): ATP synthase CF1 alpha subunit [K02111; EC 7.1.2.2, 7.2.2.1]
120295292: ATP synthase subunit beta, chloroplastic [K02112; EC 7.1.2.2, 7.2.2.1]
atpB (9829663): ATP synthase CF1 beta subunit [K02112; EC 7.1.2.2, 7.2.2.1]
104445887: ATP synthase subunit delta, chloroplastic [K02113]
104450797: ATP synthase subunit delta, chloroplastic [K02113]
atpE (9829662): ATP synthase CF1 epsilon subunit [K02114]
104445706: ATP synthase gamma chain, chloroplastic [K02115]
104448229: ATP synthase gamma chain, chloroplastic [K02115]
atp6 (38466590): ATP synthase subunit 6 [K02126]
atp9 (38466559): ATP synthase subunit 9 [K02128]
atp1 (38466611): ATP synthase subunit 1 [K02132]
104433177: LOW QUALITY PROTEIN: ATP synthase subunit beta, mitochondrial [K02133; EC 7.1.2.2]
104453745: ATP synthase subunit beta, mitochondrial [K02133; EC 7.1.2.2]
104444496: ATP synthase subunit delta', mitochondrial [K02134]
104444499: ATP synthase subunit delta', mitochondrial [K02134]
104450675: F-type H+-transporting ATPase subunit epsilon [K02135]
104420525: ATP synthase subunit gamma, mitochondrial [K02136]
104419396: ATP synthase subunit O, mitochondrial [K02137]
104454190: ATP synthase subunit d, mitochondrial [K02138]
104436511: uncharacterized protein LOC104436511 [K02140]
104440389: uncharacterized protein LOC104440389 [K02140]
104449950: uncharacterized protein LOC104449950 [K02140]
120292260: uncharacterized protein LOC120292260 [K02140]
104414045: V-type proton ATPase subunit H [K02144]
104423273: V-type proton ATPase catalytic subunit A [K02145; EC 7.1.2.2]
104450698: V-type proton ATPase catalytic subunit A [K02145; EC 7.1.2.2]
104419349: V-type proton ATPase subunit d2 [K02146]
104450445: V-type proton ATPase subunit B 2 [K02147]
104453437: V-type proton ATPase subunit B 2 [K02147]
104453534: V-type proton ATPase subunit C [K02148]
104455570: V-type proton ATPase subunit C [K02148]
104425025: V-type proton ATPase subunit D [K02149]
104441587: V-type proton ATPase subunit D [K02149]
104432835: V-type proton ATPase subunit E2 [K02150]
104432980: V-type proton ATPase subunit F [K02151]
104438617: V-type proton ATPase subunit F [K02151]
104421793: V-type proton ATPase subunit G 1 [K02152]
104426555: V-type proton ATPase subunit G1 [K02152]
104452284: V-type proton ATPase subunit G 1 [K02152]
104450275: V-type proton ATPase subunit e1 [K02153]
120294648: V-type proton ATPase subunit e1 [K02153]
120294723: V-type proton ATPase subunit e1 [K02153]
104418866: LOW QUALITY PROTEIN: V-type proton ATPase subunit a2 [K02154]
104421696: V-type proton ATPase subunit a1 isoform X1 [K02154]
104432837: V-type proton ATPase subunit a1 [K02154]
104448799: V-type proton ATPase subunit a3 isoform X1 [K02154]
104418884: V-type proton ATPase 16 kDa proteolipid subunit [K02155]
104448811: V-type proton ATPase subunit c1 [K02155]
104453388: V-type proton ATPase 16 kDa proteolipid subunit [K02155]
cox1 (38466567): cytochrome c oxidase subunit 1 [K02256; EC 7.1.1.9]
104422191: cytochrome c oxidase assembly protein COX11, mitochondrial isoform X1 [K02258]
120294896: cytochrome c oxidase copper chaperone 2-like [K02260]
cox2 (38466595): cytochrome c oxidase subunit 2 [K02261]
cox3 (38466556): cytochrome c oxidase subunit 3 [K02262]
104423154: cytochrome c oxidase subunit 5b-2, mitochondrial isoform X1 [K02265]
104449471: cytochrome c oxidase subunit 5b-1, mitochondrial [K02265]
104418406: cytochrome c oxidase subunit 6a, mitochondrial [K02266]
104416204: cytochrome c oxidase subunit 6b-1 [K02267]
104436001: cytochrome c oxidase subunit 6b-2 [K02267]
120289646: cytochrome f [K02634]
petA (9829669): cytochrome f [K02634]
petB (9829688): cytochrome b6 [K02635]
120289647: cytochrome b6-f complex subunit 4 [K02637]
120294158: cytochrome b6-f complex subunit 4 [K02637]
petD (9829689): cytochrome b6/f complex subunit IV [K02637]
104450434: plastocyanin [K02638]
104414814: ferredoxin C 1, chloroplastic [K02639]
104419978: ferredoxin [K02639]
104421130: ferredoxin, root R-B2 [K02639]
104421303: LOW QUALITY PROTEIN: ferredoxin, root R-B1 [K02639]
104433975: ferredoxin, root R-B2 [K02639]
104443562: ferredoxin C 2, chloroplastic [K02639]
petG (9829675): cytochrome b6/f complex subunit V [K02640]
104419651: ferredoxin--NADP reductase, leaf isozyme, chloroplastic [K02641; EC 1.18.1.2]
104440705: ferredoxin--NADP reductase, root isozyme, chloroplastic isoform X2 [K02641; EC 1.18.1.2]
120286011: LOW QUALITY PROTEIN: ferredoxin--NADP reductase, root isozyme, chloroplastic [K02641; EC 1.18.1.2]
104424499: photosystem I reaction center subunit II, chloroplastic [K02692]
104432555: photosystem I reaction center subunit IV, chloroplastic [K02693]
104424516: photosystem I reaction center subunit III, chloroplastic [K02694]
104423096: photosystem I reaction center subunit VI-2, chloroplastic isoform X1 [K02695]
104449885: photosystem I reaction center subunit VI-1, chloroplastic [K02695]
psaI (9829666): photosystem I subunit VIII [K02696]
psaJ (9829678): photosystem I subunit IX [K02697]
104440741: photosystem I reaction center subunit psaK, chloroplastic [K02698]
104425915: photosystem I reaction center subunit XI, chloroplastic [K02699]
104418117: photosystem I reaction center subunit N, chloroplastic [K02701]
120289645: photosystem II CP47 reaction center protein [K02704]
120294156: LOW QUALITY PROTEIN: photosystem II CP47 reaction center protein-like [K02704]
psbB (9829684): photosystem II CP47 chlorophyll apoprotein [K02704]
psbC (9829643): photosystem II CP43 chlorophyll apoprotein [K02705]
psbE (9829673): photosystem II cytochrome b559 alpha subunit [K02707]
psbF (9829672): photosystem II cytochrome b559 beta subunit [K02708]
psbH (9829687): photosystem II phosphoprotein [K02709]
psbI (9829624): photosystem II protein I [K02710]
psbJ (9829670): photosystem II protein J [K02711]
psbK (9829623): photosystem II protein K [K02712]
psbM (38466577): photosystem II protein M [K02714]
psbM (9829637): photosystem II protein M [K02714]
104418635: oxygen-evolving enhancer protein 1, chloroplastic [K02716]
104442364: LOW QUALITY PROTEIN: oxygen-evolving enhancer protein 2, chloroplastic [K02717]
104454267: psbP-like protein 1, chloroplastic [K02717]
psbT (9829685): photosystem II protein T [K02718]
104427457: photosystem II reaction center W protein, chloroplastic [K02721]
104433464: photosystem II core complex proteins psbY, chloroplastic [K02723]
psbZ (9829645): PsbZ [K02724]
104448660: photosystem II 10 kDa polypeptide, chloroplastic isoform X2 [K03541]
104450023: photosystem II 10 kDa polypeptide, chloroplastic [K03541]
104452190: photosystem II 22 kDa protein, chloroplastic [K03542]
104437704: V-type proton ATPase subunit c''1 [K03661]
petN (9829636): cytochrome b6/f complex subunit VIII [K03689]
104422371: internal alternative NAD(P)H-ubiquinone oxidoreductase A2, mitochondrial [K03885; EC 1.6.5.9]
104424855: external alternative NAD(P)H-ubiquinone oxidoreductase B3, mitochondrial [K03885; EC 1.6.5.9]
104424856: external alternative NAD(P)H-ubiquinone oxidoreductase B1, mitochondrial [K03885; EC 1.6.5.9]
104445323: internal alternative NAD(P)H-ubiquinone oxidoreductase A2, mitochondrial [K03885; EC 1.6.5.9]
104445552: LOW QUALITY PROTEIN: external alternative NAD(P)H-ubiquinone oxidoreductase B2, mitochondrial [K03885; EC 1.6.5.9]
120289937: LOW QUALITY PROTEIN: external alternative NAD(P)H-ubiquinone oxidoreductase B2, mitochondrial-like [K03885; EC 1.6.5.9]
104418437: NADH dehydrogenase [ubiquinone] iron-sulfur protein 4, mitochondrial [K03937]
120290058: NADH dehydrogenase [ubiquinone] 1 alpha subcomplex subunit 1 [K03945]
104433603: NADH dehydrogenase [ubiquinone] 1 alpha subcomplex subunit 2 isoform X1 [K03946]
104448157: probable NADH dehydrogenase [ubiquinone] 1 alpha subcomplex subunit 5, mitochondrial [K03949]
104454528: NADH dehydrogenase [ubiquinone] 1 alpha subcomplex subunit 6 [K03950]
120286604: NADH dehydrogenase [ubiquinone] 1 alpha subcomplex subunit 6-like [K03950]
104414954: NADH dehydrogenase [ubiquinone] 1 alpha subcomplex subunit 8-B [K03952]
104425507: uncharacterized protein LOC104425507 isoform X1 [K03952]
104425222: NADH dehydrogenase [ubiquinone] 1 alpha subcomplex subunit 9, mitochondrial [K03953]
104427204: acyl carrier protein 2, mitochondrial [K03955]
104444504: acyl carrier protein 1, mitochondrial [K03955]
104445587: acyl carrier protein 3, mitochondrial [K03955]
120293334: acyl carrier protein 3, mitochondrial-like [K03955]
104432990: NADH dehydrogenase [ubiquinone] 1 beta subcomplex subunit 7 [K03963]
104453382: NADH dehydrogenase [ubiquinone] 1 beta subcomplex subunit 9 [K03965]
104425785: NADH dehydrogenase [ubiquinone] 1 beta subcomplex subunit 10-B [K03966]
104422638: glycosylphosphatidylinositol anchor attachment 1 protein isoform X1 [K05289]
104430115: glycosylphosphatidylinositol anchor attachment 1 protein [K05289]
104429492: LOW QUALITY PROTEIN: putative GPI-anchor transamidase [K05290]
104456173: putative GPI-anchor transamidase [K05290]
104425717: GPI transamidase component PIG-S [K05291]
104445280: GPI transamidase component PIG-T [K05292]
104443770: phosphatidylinositol glycan anchor biosynthesis class U protein [K05293]
104449823: cytochrome c [K08738]
104431277: photosynthetic NDH subunit of lumenal location 2, chloroplastic [K08901]
104441149: oxygen-evolving enhancer protein 3-2, chloroplastic [K08901]
104448352: photosynthetic NDH subunit of lumenal location 3, chloroplastic [K08901]
104424876: photosystem II repair protein PSB27-H1, chloroplastic [K08902]
104425224: photosystem II reaction center Psb28 protein [K08903]
104450382: photosystem I reaction center subunit V, chloroplastic [K08905]
104444594: cytochrome c6, chloroplastic [K08906]
120293181: LOW QUALITY PROTEIN: cytochrome c6, chloroplastic-like [K08906]
104421798: chlorophyll a-b binding protein 6, chloroplastic [K08907]
104433673: chlorophyll a-b binding protein 7, chloroplastic [K08908]
104438020: photosystem I chlorophyll a/b-binding protein 6, chloroplastic [K08908]
104425181: chlorophyll a-b binding protein 8, chloroplastic [K08909]
104419910: chlorophyll a-b binding protein 4, chloroplastic [K08910]
104447896: photosystem I chlorophyll a/b-binding protein 5, chloroplastic [K08911]
104440809: chlorophyll a-b binding protein 21, chloroplastic [K08912]
104440810: chlorophyll a-b binding protein of LHCII type 1 [K08912]
104440811: chlorophyll a-b binding protein of LHCII type 1 [K08912]
104444821: chlorophyll a-b binding protein of LHCII type 1 [K08912]
104434692: chlorophyll a-b binding protein 36, chloroplastic [K08913]
104448395: LOW QUALITY PROTEIN: chlorophyll a-b binding protein 13, chloroplastic [K08914]
104426378: chlorophyll a-b binding protein CP29.1, chloroplastic [K08915]
104454394: chlorophyll a-b binding protein CP29.3, chloroplastic [K08915]
104450748: chlorophyll a-b binding protein CP26, chloroplastic [K08916]
104419918: LOW QUALITY PROTEIN: chlorophyll a-b binding protein CP24 10A, chloroplastic [K08917]
104452817: chlorophyll a-b binding protein CP24 10A, chloroplastic [K08917]
104433804: delta(12)-acyl-lipid-desaturase [K10256; EC 1.14.19.6, 1.14.19.22]
104445836: delta(12)-fatty-acid desaturase FAD2 [K10256; EC 1.14.19.6, 1.14.19.22]
104424281: probable NADH dehydrogenase [ubiquinone] 1 alpha subcomplex subunit 12 [K11352]
104414387: LOW QUALITY PROTEIN: NADH dehydrogenase [ubiquinone] 1 alpha subcomplex subunit 13-B [K11353]
120287758: NADH dehydrogenase [ubiquinone] 1 alpha subcomplex subunit 13-B-like [K11353]
104448970: chlorophyll a-b binding protein 7, chloroplastic isoform X1 [K14172]
104433956: photosystem I subunit O [K14332]
104449507: alpha-(1,4)-fucosyltransferase [K14412; EC 2.4.1.65]
104433447: beta-1,3-galactosyltransferase GALT1 [K14413; EC 2.4.1.-]
104422076: probable isoprenylcysteine alpha-carbonyl methylesterase ICMEL2 [K15889; EC 3.1.1.-]
104433319: probable isoprenylcysteine alpha-carbonyl methylesterase ICMEL1 [K15889; EC 3.1.1.-]
104419914: membrane-bound O-acyltransferase gup1 isoform X1 [K25162]

[Modules complete in this genome]
Lysine biosynthesis, DAP aminotransferase pathway, aspartate => lysine (M00527)
Tocopherol/tocotorienol biosynthesis, homogentisate + phytyl/geranylgeranyl-PP => tocopherol/tocotorienol (M00112)
Jasmonic acid biosynthesis (M00113)
Serine biosynthesis, glycerate-3P => serine (M00020)
Cysteine biosynthesis, serine => cysteine (M00021)
Shikimate pathway, phosphoenolpyruvate + erythrose-4P => chorismate (M00022)
Tryptophan biosynthesis, chorismate => tryptophan (M00023)
GABA (gamma-Aminobutyrate) shunt (M00027)
Riboflavin biosynthesis, plants and bacteria, GTP => riboflavin/FMN/FAD (M00125)
Tetrahydrofolate biosynthesis, GTP => THF (M00126)
Ethylene biosynthesis, methionine => ethylene (M00368)
C10-C20 isoprenoid biosynthesis, bacteria (M00364)
C10-C20 isoprenoid biosynthesis, plants (M00366)
Histidine biosynthesis, PRPP => histidine (M00026)
Ornithine biosynthesis, glutamate => ornithine (M00028)
Pyrimidine degradation, uracil => beta-alanine, thymine => 3-aminoisobutanoate (M00046)
De novo purine biosynthesis, PRPP + glutamine => IMP (M00048)
Adenine ribonucleotide biosynthesis, IMP => ADP,ATP (M00049)
Guanine ribonucleotide biosynthesis, IMP => GDP,GTP (M00050)
Pyrimidine ribonucleotide biosynthesis, UMP => UDP/UTP,CDP/CTP (M00052)
Inositol phosphate metabolism, Ins(1,3,4)P3 => phytate (M00132)
Deoxyribonucleotide biosynthesis, ADP/GDP/CDP/UDP => dATP/dGTP/dCTP/dUTP (M00053)
Methionine salvage pathway (M00034)
Leucine degradation, leucine => acetoacetate + acetyl-CoA (M00036)
Tyrosine biosynthesis, chorismate => arogenate => tyrosine (M00040)
beta-Oxidation, acyl-CoA synthesis (M00086)
Flavanone biosynthesis, phenylalanine => naringenin (M00137)
Flavonoid biosynthesis, naringenin => pelargonidin (M00138)
NADH:ubiquinone oxidoreductase, mitochondria (M00142)
N-glycan precursor biosynthesis (M00055)
Monolignol biosynthesis, phenylalanine/tyrosine => monolignol (M00039)
Tyrosine degradation, tyrosine => homogentisate (M00044)
Castasterone biosynthesis, plants, campesterol => castasterone (M00371)
Succinate dehydrogenase (ubiquinone) (M00148)
Citrate cycle, first carbon oxidation, oxaloacetate => 2-oxoglutarate (M00010)
Citrate cycle, second carbon oxidation, 2-oxoglutarate => oxaloacetate (M00011)
Glyoxylate cycle (M00012)
Glycolysis, core module involving three-carbon compounds (M00002)
Gluconeogenesis, oxaloacetate => fructose-6P (M00003)
Pentose phosphate pathway (Pentose phosphate cycle) (M00004)
PRPP biosynthesis, ribose-5P => PRPP (M00005)
Pentose phosphate pathway, oxidative phase, glucose-6P => ribulose-5P (M00006)
Glycolysis (Embden-Meyerhof pathway), glucose => pyruvate (M00001)
Abscisic acid biosynthesis, plants, 9'-cis-neoxanthin/9-cis-violaxanthin => abscisic acid (M00372)
Ascorbate biosynthesis, plants, fructose-6P => ascorbate (M00114)
NAD biosynthesis, aspartate => quinolinate => NAD (M00115)
Glutathione biosynthesis, glutamate => glutathione (M00118)
Fatty acid elongation in endoplasmic reticulum (M00415)
Pentose phosphate pathway, non-oxidative phase, fructose-6P => ribose-5P (M00007)
Citrate cycle (TCA cycle, Krebs cycle) (M00009)
Proline biosynthesis, glutamate => proline (M00015)
Methionine biosynthesis, aspartate => homoserine => methionine (M00017)
Threonine biosynthesis, aspartate => homoserine => threonine (M00018)
Heme biosynthesis, plants and bacteria, glutamate => heme (M00121)
Biotin biosynthesis, pimeloyl-ACP/CoA => biotin (M00123)
C5 isoprenoid biosynthesis, mevalonate pathway (M00095)
C5 isoprenoid biosynthesis, non-mevalonate pathway (M00096)
Lycopene biosynthesis, geranylgeranyl-PP => lycopene (M00097)
Acylglycerol degradation (M00098)
Sphingosine biosynthesis (M00099)
C4-dicarboxylic acid cycle, phosphoenolpyruvate carboxykinase type (M00170)
C4-dicarboxylic acid cycle, NAD - malic enzyme type (M00171)
C4-dicarboxylic acid cycle, NADP - malic enzyme type (M00172)
Cytochrome bc1 complex respiratory unit (M00151)
UDP-Glc biosynthesis, Glc => UDP-Glc (M00549)
Betaine biosynthesis, choline => betaine (M00555)
Glycine cleavage system (M00621)
Assimilatory nitrate reduction, nitrate => ammonia (M00531)
Photorespiration (M00532)
N-glycosylation by oligosaccharyltransferase (M00072)
N-glycan precursor trimming (M00073)
F-type ATPase, prokaryotes and chloroplasts (M00157)
Leucine biosynthesis, 2-oxoisovalerate => 2-oxoisocaproate (M00432)
Pectin degradation (M00081)
Fatty acid biosynthesis, initiation (M00082)
Fatty acid biosynthesis, elongation (M00083)
Photosystem II (M00161)
CAM (Crassulacean acid metabolism), dark (M00168)
Pyruvate oxidation, pyruvate => acetyl-CoA (M00307)
beta-Oxidation (M00087)
Triacylglycerol biosynthesis (M00089)
Phosphatidylethanolamine (PE) biosynthesis, ethanolamine => PE (M00092)
Ceramide biosynthesis (M00094)
Photosystem I (M00163)
Reductive pentose phosphate cycle (Calvin cycle) (M00165)
CAM (Crassulacean acid metabolism), light (M00169)
Arginine biosynthesis, ornithine => arginine (M00844)
Glycogen biosynthesis, glucose-1P => glycogen/starch (M00854)
Lipoic acid biosynthesis, plants and bacteria, octanoyl-ACP => dihydrolipoyl-E2/H (M00881)
Lipoic acid biosynthesis, eukaryotes, octanoyl-ACP => dihydrolipoyl-H (M00882)
Molybdenum cofactor biosynthesis, GTP => molybdenum cofactor (M00880)
UDP-GlcNAc biosynthesis, eukaryotes, Fru-6P => UDP-GlcNAc (M00892)
Phenylalanine biosynthesis, chorismate => arogenate => phenylalanine (M00910)
Pyrimidine deoxyribonucleotide biosynthesis, UDP => dTTP (M00938)
Gibberellin A12 biosynthesis, plants, GAPP => GA12 (M00927)
Flavanone biosynthesis, p-coumaroyl-CoA => liquiritigenin (M00940)
Phytosterol biosynthesis, squalene 2,3-epoxide => campesterol/sitosterol (M00917)
Phylloquinone biosynthesis, chorismate (+ phytyl-PP) => phylloquinol (M00932)
Plastoquinone biosynthesis, homogentisate + solanesyl-PP => plastoquinol (M00933)
Pyridoxal phosphate biosynthesis, R5P + glyceraldehyde-3P + glutamine => pyridoxal-P (M00916)
Thiamine salvage pathway, HMP/HET => TMP (M00899)
Melatonin biosynthesis, plants, tryptophan => serotonin => melatonin (M00936)
Gibberellin A4/A1 biosynthesis, plants, GA12/GA53 => GA4/GA1 (M00928)
UDP-L-Ara biosynthesis, L-Ala => UDP-L-Ala (M00998)
GDP-L-Fuc biosynthesis, GDP-Man => GDP-L-Fuc (M01016)
UDP-Xyl/L-Ara biosynthesis, UDP-Glc => UDP-Xyl => UDP-L-Ala (M00997)
UDP-GlcA/GalA biosynthesis, UDP-Glc => UDP-GlcA => UDP-GalA (M00999)
Sulfoquinovosyldiacylglycerol (SQDG) biosynthesis, glucose-1P => SQDG (M01048)
UDP-L-Rha biosynthesis, UDP-Glc => UDP-L-Rha (M01021)
Xanthophyll cycle (M01046)
UDP-GlcNAc biosynthesis, GlcNAc => UDP-GlcNAc (M01003)
GDP-Man biosynthesis, Man => GDP-Man (M01015)
Assimilatory sulfate reduction, plants, sulfate => H2S (M00987)
Zeaxanthin biosynthesis, lycopene => beta-carotene => zeaxanthin (M01045)
GDP-L-Fuc biosynthesis, L-Fuc => GDP-L-Fuc (M01001)
GDP-Man biosynthesis, Fru-6P => GDP-Man (M01000)

[Related pathways]
Glycolysis / Gluconeogenesis; Citrate cycle (TCA cycle); Pentose phosphate pathway; Pentose and glucuronate interconversions; Fructose and mannose metabolism; Galactose metabolism; Ascorbate and aldarate metabolism; Fatty acid biosynthesis; Fatty acid elongation; Fatty acid degradation; Cutin, suberine and wax biosynthesis; Steroid biosynthesis; Ubiquinone and other terpenoid-quinone biosynthesis; Oxidative phosphorylation; Photosynthesis; Photosynthesis - antenna proteins; Arginine biosynthesis; Purine metabolism; Caffeine metabolism; Pyrimidine metabolism; Alanine, aspartate and glutamate metabolism; Glycine, serine and threonine metabolism; Monobactam biosynthesis; Cysteine and methionine metabolism; Valine, leucine and isoleucine degradation; Valine, leucine and isoleucine biosynthesis; Lysine biosynthesis; Lysine degradation; Arginine and proline metabolism; Histidine metabolism; Tyrosine metabolism; Phenylalanine metabolism; Tryptophan metabolism; Phenylalanine, tyrosine and tryptophan biosynthesis; beta-Alanine metabolism; Taurine and hypotaurine metabolism; Phosphonate and phosphinate metabolism; Selenocompound metabolism; Cyanoamino acid metabolism; D-Amino acid metabolism; Glutathione metabolism; Starch and sucrose metabolism; N-Glycan biosynthesis; Other glycan degradation; Various types of N-glycan biosynthesis; Other types of O-glycan biosynthesis; Amino sugar and nucleotide sugar metabolism; Glycosaminoglycan degradation; Lipopolysaccharide biosynthesis; Biosynthesis of various nucleotide sugars; Exopolysaccharide biosynthesis; Glycerolipid metabolism; Inositol phosphate metabolism; Glycosylphosphatidylinositol (GPI)-anchor biosynthesis; Glycerophospholipid metabolism; Ether lipid metabolism; Sulfoquinovose metabolism; Arachidonic acid metabolism; Linoleic acid metabolism; alpha-Linolenic acid metabolism; Sphingolipid metabolism; Glycosphingolipid biosynthesis - lacto and neolacto series; Glycosphingolipid biosynthesis - globo and isoglobo series; Glycosphingolipid biosynthesis - ganglio series; Pyruvate metabolism; Glyoxylate and dicarboxylate metabolism; Propanoate metabolism; Butanoate metabolism; C5-Branched dibasic acid metabolism; One carbon pool by folate; Carbon fixation by Calvin cycle; Thiamine metabolism; Riboflavin metabolism; Vitamin B6 metabolism; Nicotinate and nicotinamide metabolism; Pantothenate and CoA biosynthesis; Biotin metabolism; Lipoic acid metabolism; Folate biosynthesis; Porphyrin metabolism; Terpenoid backbone biosynthesis; Indole alkaloid biosynthesis; Monoterpenoid biosynthesis; Diterpenoid biosynthesis; Brassinosteroid biosynthesis; Carotenoid biosynthesis; Zeatin biosynthesis; Sesquiterpenoid and triterpenoid biosynthesis; Nitrogen metabolism; Sulfur metabolism; Phenylpropanoid biosynthesis; Flavonoid biosynthesis; Anthocyanin biosynthesis; Isoflavonoid biosynthesis; Flavone and flavonol biosynthesis; Isoquinoline alkaloid biosynthesis; Tropane, piperidine and pyridine alkaloid biosynthesis; Glucosinolate biosynthesis; Biosynthesis of various plant secondary metabolites; Biosynthesis of unsaturated fatty acids
